Cardiolipin Biosynthesis CL(16:0/22:5(7Z,10Z,13Z,16Z,19Z)/22:5(4Z,7Z,10Z,13Z,16Z)/20:4(5Z,8Z,11Z,14Z)) (SMP0092903, PW093924)

Organism: Rattus norvegicus
Category: Metabolic

Steps
1. NADH + Dihydroxyacetone phosphate + Hydrogen Ion => NAD + Glycerol 3-phosphate; enzyme: Glycerol-3-phosphate dehydrogenase [NAD(+)], cytoplasmic (Gpd1l)
2. Palmityl-CoA + Glycerol 3-phosphate => Coenzyme A + LPA(16:0/0:0); enzyme: Glycerol-3-phosphate acyltransferase 2, mitochondrial (Gpat2)
3. Clupanodonoyl-CoA + LPA(16:0/0:0) => Coenzyme A + PA(16:0/22:5(7Z,10Z,13Z,16Z,19Z)); enzyme: 1-acylglycerol-3-phosphate O-acyltransferase 1
4. Transport: PA(16:0/22:5(7Z,10Z,13Z,16Z,19Z)) [Mitochondrial Outer Membrane] => PA(16:0/22:5(7Z,10Z,13Z,16Z,19Z)) [Mitochondrial Inner Membrane]
5. PA(16:0/22:5(7Z,10Z,13Z,16Z,19Z)) + Cytidine triphosphate => CDP-DG(16:0/22:5(7Z,10Z,13Z,16Z,19Z)) + Pyrophosphate; enzyme: Phosphatidate cytidylyltransferase (Cds2); EC 2.7.7.41
6. CDP-DG(16:0/22:5(7Z,10Z,13Z,16Z,19Z)) + Glycerol 3-phosphate => Cytidine monophosphate + PGP(16:0/22:5(7Z,10Z,13Z,16Z,19Z)); enzyme: CDP-diacylglycerol--glycerol-3-phosphate 3-phosphatidyltransferase (Pgs1); EC 2.7.8.5
7. Water + PGP(16:0/22:5(7Z,10Z,13Z,16Z,19Z)) => PG(16:0/22:5(7Z,10Z,13Z,16Z,19Z)) + Phosphate; enzyme: Phosphatidylglycerophosphatase and protein-tyrosine phosphatase 1 (Ptpmt1)
8. CDP-DG(22:5(4Z,7Z,10Z,13Z,16Z)/20:4(5Z,8Z,11Z,14Z)) + PG(16:0/22:5(7Z,10Z,13Z,16Z,19Z)) => Cytidine monophosphate + CL(16:0/22:5(7Z,10Z,13Z,16Z,19Z)/22:5(4Z,7Z,10Z,13Z,16Z)/20:4(5Z,8Z,11Z,14Z)); enzyme: Cardiolipin synthase (CMP-forming) (Crls1)

Linked pathways
Glycolysis via Dihydroxyacetone phosphate

Proteins
Phosphatidate cytidylyltransferase (Cds2, G3V8W2); Phosphatidylglycerophosphatase and protein-tyrosine phosphatase 1 (Ptpmt1, G3V7B6); CDP-diacylglycerol--glycerol-3-phosphate 3-phosphatidyltransferase (Pgs1, D4A5W8); Cardiolipin synthase (CMP-forming) (Crls1, Q5U2V5); Glycerol-3-phosphate dehydrogenase [NAD(+)] (Gpd1l, D3ZAP9); Glycerol-3-phosphate acyltransferase 2, mitochondrial (Gpat2, D3ZI76); 1-acylglycerol-3-phosphate O-acyltransferase 1

Metabolites
CDP-DG(16:0/22:5(7Z,10Z,13Z,16Z,19Z)); CDP-DG(22:5(4Z,7Z,10Z,13Z,16Z)/20:4(5Z,8Z,11Z,14Z)); CL(16:0/22:5(7Z,10Z,13Z,16Z,19Z)/22:5(4Z,7Z,10Z,13Z,16Z)/20:4(5Z,8Z,11Z,14Z)); Clupanodonoyl-CoA; Coenzyme A; Cytidine monophosphate; Cytidine triphosphate; Dihydroxyacetone phosphate; Glycerol 3-phosphate; Hydrogen Ion; LPA(16:0/0:0); NAD; NADH; PA(16:0/22:5(7Z,10Z,13Z,16Z,19Z)); PG(16:0/22:5(7Z,10Z,13Z,16Z,19Z)); PGP(16:0/22:5(7Z,10Z,13Z,16Z,19Z)); Palmityl-CoA; Phosphate; Pyrophosphate; Water

Description
Cardiolipin (CL) is an important component of the inner mitochondrial membrane where it constitutes about 20% of the total lipid composition. It is essential for the optimal function of numerous enzymes that are involved in mitochondrial energy metabolism (Wikipedia). Cardiolipin biosynthesis occurs mainly in the mitochondria, but there also exists an alternative synthesis route for CDP-diacylglycerol that takes place in the endoplasmic reticulum. This second route may supplement this pathway. All membrane-localized enzymes are coloured dark green in the image. First, dihydroxyacetone phosphate (or glycerone phosphate) from glycolysis is used by the cytosolic enzyme glycerol-3-phosphate dehydrogenase [NAD(+)] to synthesize sn-glycerol 3-phosphate. Second, the mitochondrial outer membrane enzyme glycerol-3-phosphate acyltransferase esterifies an acyl-group to the sn-1 position of sn-glycerol 3-phosphate to form 1-acyl-sn-glycerol 3-phosphate (lysophosphatidic acid or LPA). Third, the enzyme 1-acyl-sn-glycerol-3-phosphate acyltransferase converts LPA into phosphatidic acid (PA or 1,2-diacyl-sn-glycerol 3-phosphate) by esterifying an acyl-group to the sn-2 position of the glycerol backbone. PA is then transferred to the inner mitochondrial membrane to continue cardiolipin synthesis. Fourth, magnesium-dependent phosphatidate cytidylyltransferase catalyzes the conversion of PA into CDP-diacylglycerol. Fifth, CDP-diacylglycerol--glycerol-3-phosphate 3-phosphatidyltransferase synthesizes phosphatidylglycerophosphate (PGP). Sixth, phosphatidylglycerophosphatase and protein-tyrosine phosphatase dephosphorylates PGP to form phosphatidylglycerol (PG). Last, cardiolipin synthase catalyzes the synthesis of cardiolipin by transferring a phosphatidyl group from a second CDP-diacylglycerol to PG. It requires a divalent metal cation cofactor.